faecalibacterium_taiwanense (brovolia/bacmodel): L-isoleucine biosynthesis IV
Organism: Faecalibacterium taiwanense
15 reactions and 5 genes.

reaction | equation | compartment | EC | gene rule | PMID
L-Leucine:2-oxoglutarate aminotransferase | 2-Oxoglutarate + L-Leucine <-> L-Glutamate + 4MOP | cytosol | 2.6.1.42 | scaffold4_size319973_276 | -
L-Valine:2-oxoglutarate aminotransferase | 2-Oxoglutarate + L-Valine <-> L-Glutamate + 3-Methyl-2-oxobutanoate | cytosol | 2.6.1.42 | scaffold4_size319973_276 | -
L-Isoleucine:2-oxoglutarate aminotransferase | 2-Oxoglutarate + L-Isoleucine <-> L-Glutamate + 3MOP | cytosol | 2.6.1.42 | scaffold4_size319973_276 | -
2,3-Dihydroxy-3-methylbutanoate hydro-lyase | 2,3-Dihydroxy-isovalerate -> H2O + 3-Methyl-2-oxobutanoate | cytosol | 4.2.1.9 | scaffold10_size101087_57 or scaffold6_size222276_27 | -
(R)-2,3-Dihydroxy-3-methylbutanoate hydro-lyase | (2R)-2,3-dihydroxy-3-methylbutanoate -> H2O + 3-Methyl-2-oxobutanoate | cytosol | 4.2.1.9 | scaffold10_size101087_57 or scaffold6_size222276_27 | -
pyruvate:pyruvate acetaldehydetransferase (decarboxylating) | H+ + 2 Pyruvate -> CO2 + ALCTT | cytosol | 2.2.1.6 | scaffold6_size222276_24 | -
2-Acetolactate pyruvate-lyase (carboxylating) | ALCTT + TPP <-> Pyruvate + 2-Hydroxyethyl-ThPP | cytosol | 2.2.1.6 | scaffold6_size222276_24 | -
pyruvate:thiamin diphosphate acetaldehydetransferase (decarboxylating) | H+ + Pyruvate + TPP -> CO2 + 2-Hydroxyethyl-ThPP | cytosol | 2.2.1.6 | scaffold6_size222276_24 | -
(S)-2-Aceto-2-hydroxybutanoate pyruvate-lyase (carboxylating) | 2-Hydroxyethyl-ThPP + 2-Oxobutyrate <-> TPP + 2-Aceto-2-hydroxybutanoate | cytosol | 2.2.1.6 | scaffold6_size222276_24 | -
(S)-2-Acetolactate pyruvate-lyase (carboxylating) | TPP + (2S)-2-hydroxy-2-methyl-3-oxobutanoate <-> Pyruvate + 2-Hydroxyethyl-ThPP | cytosol | 2.2.1.6 | scaffold6_size222276_24 | -
pyruvate:2-oxobutanoate acetaldehydetransferase (decarboxylating) | H+ + Pyruvate + 2-Oxobutyrate -> CO2 + 2-Aceto-2-hydroxybutanoate | cytosol | 2.2.1.6 | scaffold6_size222276_24 | -
ketol-acid reductoisomerase (2-Acetolactate) | H+ + NADPH + 2-Aceto-2-hydroxybutanoate <-> NADP + 2,3-Dihydroxy-3-methylvalerate | cytosol | 1.1.1.86 | scaffold6_size222276_26 | -
(R)-2,3-Dihydroxy-3-methylpentanoate hydro-lyase | 2,3-Dihydroxy-3-methylvalerate -> H2O + 3MOP | cytosol | 4.2.1.9 | scaffold10_size101087_57 or scaffold6_size222276_27 | -
dihydroxy-acid dehydratase (2,3-dihydroxy-3-methylpentanoate) | 2,3-Dihydroxy-3-methylvalerate -> H2O + (R)-2-Oxo-3-methylpentanoate | cytosol | 4.2.1.9 | scaffold10_size101087_57 or scaffold6_size222276_27 | -
pyruvate:pyruvate acetaldehydetransferase (decarboxylating) | H+ + 2 Pyruvate -> CO2 + (2S)-2-hydroxy-2-methyl-3-oxobutanoate | cytosol | 2.2.1.6 | scaffold6_size222276_24 | -

Genes: scaffold6_size222276_24, scaffold4_size319973_276, scaffold10_size101087_57, scaffold6_size222276_27, scaffold6_size222276_26